One subsystem of model_Tgondii (BioSystemsUM/merlinv4_paper), a genome-scale metabolic model of Toxoplasma gondii ME49: 3 reactions and 3 genes.

1. CTP + Dolichol <=> CDP + Dolichyl phosphate, EC 2.7.1.108
   CTP + Dolichol ⇌ Dolichyl phosphate + CDP  (inside)
   Genes: TGME49_271170

2. GDP-mannose + Dolichyl phosphate <=> GDP + Dolichyl phosphate D-mannose, EC 2.4.1.83
   GDP-mannose + Dolichyl phosphate ⇌ Dolichyl phosphate D-mannose + GDP  (inside)
   Genes: TGME49_277970

3. UDP-glucose + Dolichyl phosphate <=> UDP + Dolichyl beta-D-glucosyl phosphate, EC 2.4.1.117
   Dolichyl phosphate + UDP-glucose ⇌ UDP + Dolichyl beta-D-glucosyl phosphate  (inside)
   Genes: TGME49_216540

Subsystem: N-Glycan biosynthesis